Sulfur cycle - Enterococcus faecium T110
KEGG pathway eft01320
Organism: Enterococcus faecium T110 (Prokaryotes > Bacteria > Bacilli > Enterococcus)
The steps and any description are KEGG's general ones. This genome's genes are matched to them by orthology.
Class: Pathway map

Sulfur is one of the six most common chemical elements CHNOPS that constitute living organisms. This map shows a biogeochemical cycle of sulfur compounds and how different microorganisms are responsible for chemical transformations under different environments including atmospheric, hydrospheric and lithospheric environments. Details of chemical reactions and responsible enzymes are shown in map00920 for Sulfur metabolism. Here chemical transformations are represented by KEGG modules, including sulfur reduction from elemental sulfur to hydrogen sulfide by sulfur-reducing bacteria and archaea, sulfide oxidation from hydrogen sulfide to elemental sulfur by sulfur-oxidizing phototrophs, sulfur oxidataion from thiosulfate to sulfate by sulfur-oxidizing chemotrophs, dissimilatory sulfate reduction by sulfate-reducing bacteria and archaea, and assimilatory sulfate reduction by both prokaryotes and eukaryotes excluding animals.

## Reactions
* Hydrogen sulfide => L-Cysteine. O-Acetyl-L-serine + Hydrogen sulfide <=> L-Cysteine + Acetate (R00897, EC 2.5.1.47). Catalysed by cysteine synthase: M395_02235, M395_08050.

## Modules complete in this genome
* Cysteine biosynthesis, serine => cysteine (M00021)
